Cardiolipin Biosynthesis CL(i-14:0/i-12:0/i-16:0/a-17:0) (SMP0061829, PW062781)

Organism: Homo sapiens
Category: Metabolite Pathway / Disease

Description
Cardiolipin (CL) is an important component of the inner mitochondrial membrane where it constitutes about 20% of the total lipid composition. It is essential for the optimal function of numerous enzymes that are involved in mitochondrial energy metabolism. (Wikipedia) Cardiolipin biosynthesis occurs mainly in the mitochondria, but there also exists an alternative synthesis route for CDP-diacylglycerol that takes place in the endoplasmic reticulum. This second route may supplement this pathway. All membrane-localized enzymes are coloured dark green in the image. First, dihydroxyacetone phosphate (or glycerone phosphate) from glycolysis is used by the cytosolic enzyme glycerol-3-phosphate dehydrogenase [NAD(+)] to synthesize sn-glycerol 3-phosphate. Second, the mitochondrial outer membrane enzyme glycerol-3-phosphate acyltransferase esterifies an acyl-group to the sn-1 position of sn-glycerol 3-phosphate to form 1-acyl-sn-glycerol 3-phosphate (lysophosphatidic acid or LPA). Third, the enzyme 1-acyl-sn-glycerol-3-phosphate acyltransferase converts LPA into phosphatidic acid (PA or 1,2-diacyl-sn-glycerol 3-phosphate) by esterifying an acyl-group to the sn-2 position of the glycerol backbone. PA is then transferred to the inner mitochondrial membrane to continue cardiolipin synthesis. Fourth, magnesium-dependent phosphatidate cytidylyltransferase catalyzes the conversion of PA into CDP-diacylglycerol. Fifth, CDP-diacylglycerol--glycerol-3-phosphate 3-phosphatidyltransferase synthesizes phosphatidylglycerophosphate (PGP). Sixth, phosphatidylglycerophosphatase and protein-tyrosine phosphatase dephosphorylates PGP to form phosphatidylglycerol (PG). Last, cardiolipin synthase catalyzes the synthesis of cardiolipin by transferring a phosphatidyl group from a second CDP-diacylglycerol to PG. It requires a divalent metal cation cofactor. Newly synthesized cardiolipins undergo remodeling, a process carried out by the enzyme tafazzin. A mutated tafazzin gene disrupts this post-synthetic remodeling and causes Barth syndrome (BTHS), an X-linked human disease (PMID: 16973164). BTHS patients seem to lack acyl specificity and consequently, many potential cardiolipin species can exist (PMID: 16226238).

Reactions
1. NADH + Dihydroxyacetone phosphate + Hydrogen Ion => NAD + Glycerol 3-phosphate; catalyst: Glycerol-3-phosphate dehydrogenase [NAD(+)], cytoplasmic (GPD1)
2. Isotetradecanoyl-CoA + Glycerol 3-phosphate => Coenzyme A + LPA(i-14:0/0:0); catalyst: Glycerol-3-phosphate acyltransferase 1, mitochondrial (GPAM)
3. LPA(i-14:0/0:0) + Isododecanoyl-CoA => Coenzyme A + PA(i-14:0/i-12:0); catalyst: 1-acyl-sn-glycerol-3-phosphate acyltransferase epsilon (AGPAT5)
4. PA(i-14:0/i-12:0) + Cytidine triphosphate => CDP-DG(i-14:0/i-12:0) + Pyrophosphate; catalyst: Phosphatidate cytidylyltransferase 2 (CDS2); EC 2.7.7.41
5. CDP-DG(i-14:0/i-12:0) + Glycerol 3-phosphate => Cytidine monophosphate + PGP(i-14:0/i-12:0); catalyst: CDP-diacylglycerol--glycerol-3-phosphate 3-phosphatidyltransferase, mitochondrial (PGS1); EC 2.7.8.5
6. Water + PGP(i-14:0/i-12:0) => PG(i-14:0/i-12:0) + Phosphate; catalyst: Phosphatidylglycerophosphatase and protein-tyrosine phosphatase 1 (PTPMT1)
7. PG(i-14:0/i-12:0) + CDP-DG(i-16:0/a-17:0) => Cytidine monophosphate + CL(i-14:0/i-12:0/i-16:0/a-17:0); catalyst: Cardiolipin synthase (CRLS1)

Linked pathways
Glycolysis via Dihydroxyacetone phosphate

Proteins
Phosphatidate cytidylyltransferase 2 (CDS2, O95674); Cardiolipin synthase (CRLS1, Q9UJA2); CDP-diacylglycerol--glycerol-3-phosphate 3-phosphatidyltransferase, mitochondrial (PGS1, Q32NB8); Glycerol-3-phosphate acyltransferase 1, mitochondrial (GPAM, Q9HCL2); Glycerol-3-phosphate dehydrogenase [NAD(+)], cytoplasmic (GPD1, P21695); Phosphatidylglycerophosphatase and protein-tyrosine phosphatase 1 (PTPMT1, Q8WUK0); 1-acyl-sn-glycerol-3-phosphate acyltransferase epsilon (AGPAT5, Q9NUQ2)

Metabolites
CDP-DG(i-14:0/i-12:0); CDP-DG(i-16:0/a-17:0); CL(i-14:0/i-12:0/i-16:0/a-17:0); Coenzyme A; Cytidine monophosphate; Cytidine triphosphate; Dihydroxyacetone phosphate; Glycerol 3-phosphate; Hydrogen Ion; Isododecanoyl-CoA; Isotetradecanoyl-CoA; LPA(i-14:0/0:0); NAD; NADH; PA(i-14:0/i-12:0); PG(i-14:0/i-12:0); PGP(i-14:0/i-12:0); Phosphate; Pyrophosphate; Water

References
PMID 16678169, PMID 21173190, PMID 22409430, PMID 18238778, PMID 16460752, PMID 24549054, PMID 7772607, PMID 14702039, PMID 17974005